Exchange and demand reactions in Lactobacillus vaccinostercus DSM 20634
Subsystem of EMBL GEMs Lactobacillus vaccinostercus DSM 20634, a genome-scale metabolic model of Lactobacillus vaccinostercus DSM 20634. It holds 141 reactions.

Boundary reactions, extracellular space, both ways: (S)-Propane-1,2-diol; D-Glucose; H2O; 2-Dehydro-D-gluconate; H+; 2 Hydroxymethyl phenol; 2-Phosphoglycolate; L-Leucine; 3-Oxoadipate; L-alanine-D-glutamate-meso-2,6-diaminoheptanedioate; 4-Hydroxybenzaldehyde; L-Alanine; Chloride; 5-Methylthio-D-ribose; L-Arabinose; L Arabinitol; 4-Aminobutanoate; Acetaldehyde; Choline; Phosphate; Riboflavin; Ammonium; 2-Oxoglutarate; D-Alanyl-D-alanine; L-Cysteine; D-Alanine; L-Glutamine; Glycine; L-Serine; L-Arginine; Cys-Gly; N-Acetyl-D-glucosamine(anhydrous)N-Acetylmuramic acid; Fe3+; Arbutin; L-Lysine; Ornithine; L-Aspartate; Potassium; L-Proline; Beta-Alanine; Cellobiose; Butanesulfonate; Benzyl alcohol; Benzoate; Calcium; Cellulose (n=6 repeating units); Choline sulfate; Magnesium; Mn2+; Co2+; Zinc; Succinate; CO2; L-Carnitine; Cytosine; Cu2+; O2; L-Glutamate; Cytidine; Diacetyl; Deoxycytidine; Dimethyl sulfide; Dimethyl sulfoxide; Deoxyribose; D-Serine; D-Galacturonate; Formaldehyde; Fe2+; D-Galactose; D-Galactarate; Reduced glutathione; D-Gluconate; D Gluconate; D-Glucuronate; Beta-1,3/1,4-glucan (Barley, n=6, Glc beta1->3,4 Glc); Beta-1,3/1,4-glucan (Barley, n=4, Glc beta1->3,4 Glc); Glycerol 3-phosphate; D-Glyceraldehyde; Glycine betaine; Glycerol; Oxidized glutathione; Hydrogen peroxide; Guanine; Hydrogen sulfide; 4-Hydroxyphenylacetate; Hydroquinone; Hypoxanthine; L-Isoleucine; Myo-Inositol; Lactose; Laminaribiose; Maltoheptaose; D-Mannose 6-phosphate; Two linked disacharide pentapeptide murein units (uncrosslinked, middle of chain); Two disacharide linked murein units, pentapeptide crosslinked tetrapeptide (A2pm->D-ala) (middle of chain); Two disacharide linked murein units, pentapeptide corsslinked tripeptide (A2pm->A2pm) (middle of chain); Three linked disacharide pentapeptide murein units (uncrosslinked, middle of chain); Three disacharide linked murein units (pentapeptide crosslinked tetrapeptide (A2pm->D-ala) tetrapeptide corsslinked tetrapeptide (A2pm->D-ala)) (middle of chain); Two disacharide linked murein units, tetrapeptide corsslinked tetrapeptide (A2pm->D-ala) (middle of chain); Three disacharide linked murein units (tetrapeptide crosslinked tetrapeptide (A2pm->D-ala) & tetrapeptide corsslinked tetrapeptide (A2pm->D-ala)) (middle of chain); Two linked disacharide pentapeptide and tetrapeptide murein units (uncrosslinked, middle of chain); Two linked disacharide tetrapeptide murein units (uncrosslinked, middle of chain); Two linked disacharide tetrapeptide and tripeptide murein units (uncrosslinked, middle of chain); Two linked disacharide pentapeptide and tripeptide murein units (uncrosslinked, middle of chain); Melibiose; L-Methionine; L Methionine S oxide; L methionine R oxide; Undecaprenyl-diphospho-N-acetylmuramoyl-(N-acetylglucosamine)-L-ala-D-glu-meso-2,6-diaminopimeloyl-D-ala-D-ala; Undecaprenyl diphosphate; NMN; Nitrite; Nitrate; Uridine; Undecaprenyl diphosphate galactose-rhamnose-mannose-abequose-acetyl; Phthiocerol dimycocerosate A (Mtb); Putrescine; Pyridoxine; Urate; L-Valine; Spermidine; Urea; Salicin; D-Sorbitol; Shikimate; Sulfur; L-tartrate; Thiamin; Thymidine; Trithionate; Undecaprenyl phosphate; Uracil; Xanthine; Xylan (4 backbone units, 1 glcur side chain); Xylotriose; D-Xylose; Xylobiose; L-Xylulose.
Boundary reactions, cytosol, leaves the system: 5'-deoxyribose; Lipoate (protein bound); (2R,4S)-2-methyl-2,3,3,4-tetrahydroxytetrahydrofuran.